Degradation of aromatic compounds - Bombus bifarius (two-form bumblebee)
KEGG pathway bbif01220
Organism: Bombus bifarius (two-form bumblebee) (Eukaryotes > Animals > Insects > Hymenoptera)
Derived from the reference map by orthology, which does not show that the pathway is active here.
Class: Pathway map

[Reactions]
  epsilon-Caprolactone => 6-Hydroxyhexanoic acid. epsilon-Caprolactone + H2O <=> 6-Hydroxyhexanoic acid (R03751, EC 3.1.1.17). Catalysed by gluconolactonase: 117216866, 117216867.
  6-Hydroxyhexanoic acid => Adipate semialdehyde. 6-Hydroxyhexanoic acid + NADP+ <=> Adipate semialdehyde + NADPH + H+ (R05231, EC 1.1.1.2). Catalysed by alcohol dehydrogenase (NADP+): 117204126, 117213088.
  1-Hydroxymethylnaphthalene => 1-Naphthaldehyde. 1-Hydroxymethylnaphthalene + NAD+ <=> 1-Naphthaldehyde + NADH + H+ (R06917, EC 1.1.1.1). Catalysed by S-(hydroxymethyl)glutathione dehydrogenase / alcohol dehydrogenase: Fdh (117212188).
  (2-Naphthyl)methanol => 2-Naphthaldehyde. (2-Naphthyl)methanol + NAD+ <=> 2-Naphthaldehyde + NADH + H+ (R06927, EC 1.1.1.1). Catalysed by S-(hydroxymethyl)glutathione dehydrogenase / alcohol dehydrogenase: Fdh.
